One subsystem of ecModel_batch (SysBioChalmers/EnzymeConstrained_humanModels), a genome-scale metabolic model of Homo sapiens: 207 reactions and 14 genes (part 2 of 2).

107. (No4)
   5.4616e-08 prot_O60512 [extracellular] + pmet_HMR_7346 [Golgi apparatus] -> H+ [Golgi apparatus] + keratan sulfate I biosynthesis, precursor 12 [Golgi apparatus] + UDP [Golgi apparatus]
   Genes: B4GALT3

108. (No2)
   0.00029869 prot_O43505 [extracellular] + pmet_HMR_7344 [Golgi apparatus] -> H+ [Golgi apparatus] + keratan sulfate I biosynthesis, precursor 10 [Golgi apparatus] + UDP [Golgi apparatus]
   Genes: B4GAT1

109. (No3)
   0.00029869 prot_Q67FW5 [extracellular] + pmet_HMR_7344 [Golgi apparatus] -> H+ [Golgi apparatus] + keratan sulfate I biosynthesis, precursor 10 [Golgi apparatus] + UDP [Golgi apparatus]
   Genes: QTGAL

110. (No2)
   5.4616e-08 prot_O60909 [extracellular] + pmet_HMR_7343 [Golgi apparatus] -> H+ [Golgi apparatus] + keratan sulfate I biosynthesis, precursor 9 [Golgi apparatus] + UDP [Golgi apparatus]
   Genes: B4GALT2

111. (No3)
   5.4616e-08 prot_O43286 [extracellular] + pmet_HMR_7343 [Golgi apparatus] -> H+ [Golgi apparatus] + keratan sulfate I biosynthesis, precursor 9 [Golgi apparatus] + UDP [Golgi apparatus]
   Genes: B4GALT5

112. (No4)
   5.4616e-08 prot_O60512 [extracellular] + pmet_HMR_7343 [Golgi apparatus] -> H+ [Golgi apparatus] + keratan sulfate I biosynthesis, precursor 9 [Golgi apparatus] + UDP [Golgi apparatus]
   Genes: B4GALT3

113. (No2)
   0.00029869 prot_O43505 [extracellular] + pmet_HMR_7341 [Golgi apparatus] -> H+ [Golgi apparatus] + keratan sulfate I biosynthesis, precursor 7 [Golgi apparatus] + UDP [Golgi apparatus]
   Genes: B4GAT1

114. (No3)
   0.00029869 prot_Q67FW5 [extracellular] + pmet_HMR_7341 [Golgi apparatus] -> H+ [Golgi apparatus] + keratan sulfate I biosynthesis, precursor 7 [Golgi apparatus] + UDP [Golgi apparatus]
   Genes: QTGAL

115. (No2)
   5.4616e-08 prot_O60909 [extracellular] + pmet_HMR_7340 [Golgi apparatus] -> H+ [Golgi apparatus] + keratan sulfate I biosynthesis, precursor 6 [Golgi apparatus] + UDP [Golgi apparatus]
   Genes: B4GALT2

116. (No3)
   5.4616e-08 prot_O43286 [extracellular] + pmet_HMR_7340 [Golgi apparatus] -> H+ [Golgi apparatus] + keratan sulfate I biosynthesis, precursor 6 [Golgi apparatus] + UDP [Golgi apparatus]
   Genes: B4GALT5

117. (No4)
   5.4616e-08 prot_O60512 [extracellular] + pmet_HMR_7340 [Golgi apparatus] -> H+ [Golgi apparatus] + keratan sulfate I biosynthesis, precursor 6 [Golgi apparatus] + UDP [Golgi apparatus]
   Genes: B4GALT3

118. (No2)
   0.00029869 prot_O43505 [extracellular] + pmet_HMR_7338 [Golgi apparatus] -> H+ [Golgi apparatus] + keratan sulfate I biosynthesis, precursor 4 [Golgi apparatus] + UDP [Golgi apparatus]
   Genes: B4GAT1

119. (No3)
   0.00029869 prot_Q67FW5 [extracellular] + pmet_HMR_7338 [Golgi apparatus] -> H+ [Golgi apparatus] + keratan sulfate I biosynthesis, precursor 4 [Golgi apparatus] + UDP [Golgi apparatus]
   Genes: QTGAL

120. (No2)
   5.4616e-08 prot_O60909 [extracellular] + pmet_HMR_7337 [Golgi apparatus] -> H+ [Golgi apparatus] + keratan sulfate I biosynthesis, precursor 3 [Golgi apparatus] + UDP [Golgi apparatus]
   Genes: B4GALT2

121. (No3)
   5.4616e-08 prot_O43286 [extracellular] + pmet_HMR_7337 [Golgi apparatus] -> H+ [Golgi apparatus] + keratan sulfate I biosynthesis, precursor 3 [Golgi apparatus] + UDP [Golgi apparatus]
   Genes: B4GALT5

122. (No4)
   5.4616e-08 prot_O60512 [extracellular] + pmet_HMR_7337 [Golgi apparatus] -> H+ [Golgi apparatus] + keratan sulfate I biosynthesis, precursor 3 [Golgi apparatus] + UDP [Golgi apparatus]
   Genes: B4GALT3

123. (No2)
   0.00029869 prot_O43505 [extracellular] + pmet_HMR_7336 [Golgi apparatus] -> H+ [Golgi apparatus] + keratan sulfate I biosynthesis, precursor 2 [Golgi apparatus] + UDP [Golgi apparatus]
   Genes: B4GAT1

124. (No3)
   0.00029869 prot_Q67FW5 [extracellular] + pmet_HMR_7336 [Golgi apparatus] -> H+ [Golgi apparatus] + keratan sulfate I biosynthesis, precursor 2 [Golgi apparatus] + UDP [Golgi apparatus]
   Genes: QTGAL

125. (No2)
   pmet_HMR_7335 [Golgi apparatus] + 8.6806e-06 prot_Q11203 [extracellular] -> CMP [Golgi apparatus] + H+ [Golgi apparatus] + keratan sulfate I biosynthesis, precursor 1 [Golgi apparatus]
   Genes: ST3GAL3

126. (arm)
   CMP-N-acetylneuraminate + core 2 -> pmet_HMR_7442  (Golgi apparatus)
   Genes: ST3GAL1 or ST3GAL4 or ST3GAL2

127. (No1)
   8.6806e-06 prot_Q11201 [extracellular] + pmet_HMR_7442 [Golgi apparatus] -> CMP [Golgi apparatus] + H+ [Golgi apparatus] + keratan sulfate II biosynthesis, precursor 1 [Golgi apparatus]
   Genes: ST3GAL1

128. (arm)
   keratan sulfate II biosynthesis, precursor 1 + UDP-galactose -> pmet_HMR_7443  (Golgi apparatus)
   Genes: B4GALT1 or B4GALT2 or B4GALT5 or B4GALT3

129. (No1)
   5.4616e-08 prot_P15291 [extracellular] + pmet_HMR_7443 [Golgi apparatus] -> H+ [Golgi apparatus] + keratan sulfate II biosynthesis, precursor 2 [Golgi apparatus] + UDP [Golgi apparatus]
   Genes: B4GALT1

130. (arm)
   keratan sulfate II biosynthesis, precursor 2 + UDP-N-acetylglucosamine -> pmet_HMR_7444  (Golgi apparatus)
   Genes: B3GNT2 or B4GAT1 or QTGAL

131. (No1)
   0.0015694 prot_Q9NY97 [extracellular] + pmet_HMR_7444 [Golgi apparatus] -> H+ [Golgi apparatus] + keratan sulfate II biosynthesis, precursor 3 [Golgi apparatus] + UDP [Golgi apparatus]
   Genes: B3GNT2

132. (arm)
   keratan sulfate II biosynthesis, precursor 3 + UDP-galactose -> pmet_HMR_7445  (Golgi apparatus)
   Genes: B4GALT1 or B4GALT2 or B4GALT5 or B4GALT3

133. (No1)
   5.4616e-08 prot_P15291 [extracellular] + pmet_HMR_7445 [Golgi apparatus] -> H+ [Golgi apparatus] + keratan sulfate II biosynthesis, precursor 4 [Golgi apparatus] + UDP [Golgi apparatus]
   Genes: B4GALT1

134. (arm)
   keratan sulfate II biosynthesis, precursor 4 + UDP-N-acetylglucosamine -> pmet_HMR_7446  (Golgi apparatus)
   Genes: B3GNT2 or B4GAT1 or QTGAL

135. (No1)
   0.0015694 prot_Q9NY97 [extracellular] + pmet_HMR_7446 [Golgi apparatus] -> H+ [Golgi apparatus] + keratan sulfate II biosynthesis, precursor 5 [Golgi apparatus] + UDP [Golgi apparatus]
   Genes: B3GNT2

136. (No1)
   keratan sulfate II biosynthesis, precursor 5 [Golgi apparatus] + PAPS [Golgi apparatus] + 0.00053419 prot_Q9Y4C5 [extracellular] -> H+ [Golgi apparatus] + keratan sulfate II biosynthesis, precursor 6 [Golgi apparatus] + PAP [Golgi apparatus]
   Genes: CHST2

137. (arm)
   keratan sulfate II biosynthesis, precursor 6 + UDP-galactose -> pmet_HMR_7448  (Golgi apparatus)
   Genes: B4GALT1 or B4GALT2 or B4GALT5 or B4GALT3

138. (No1)
   5.4616e-08 prot_P15291 [extracellular] + pmet_HMR_7448 [Golgi apparatus] -> H+ [Golgi apparatus] + keratan sulfate II biosynthesis, precursor 7 [Golgi apparatus] + UDP [Golgi apparatus]
   Genes: B4GALT1

139. (arm)
   keratan sulfate II biosynthesis, precursor 7 + UDP-N-acetylglucosamine -> pmet_HMR_7449  (Golgi apparatus)
   Genes: B3GNT2 or B4GAT1 or QTGAL

140. (No1)
   0.0015694 prot_Q9NY97 [extracellular] + pmet_HMR_7449 [Golgi apparatus] -> H+ [Golgi apparatus] + keratan sulfate II biosynthesis, precursor 8 [Golgi apparatus] + UDP [Golgi apparatus]
   Genes: B3GNT2

141. (No1)
   keratan sulfate II biosynthesis, precursor 8 [Golgi apparatus] + PAPS [Golgi apparatus] + 0.00053419 prot_Q9Y4C5 [extracellular] -> H+ [Golgi apparatus] + keratan sulfate II biosynthesis, precursor 9 [Golgi apparatus] + PAP [Golgi apparatus]
   Genes: CHST2

142. (arm)
   keratan sulfate II biosynthesis, precursor 9 + UDP-galactose -> pmet_HMR_7451  (Golgi apparatus)
   Genes: B4GALT1 or B4GALT2 or B4GALT5 or B4GALT3

143. (No1)
   5.4616e-08 prot_P15291 [extracellular] + pmet_HMR_7451 [Golgi apparatus] -> H+ [Golgi apparatus] + keratan sulfate II biosynthesis, precursor 10 [Golgi apparatus] + UDP [Golgi apparatus]
   Genes: B4GALT1

144. (arm)
   keratan sulfate II biosynthesis, precursor 10 + PAPS -> pmet_HMR_7452  (Golgi apparatus)
   Genes: CHST3 or CHST7

145. (No1)
   1.0769 prot_Q7LGC8 [extracellular] + pmet_HMR_7452 [Golgi apparatus] -> H+ [Golgi apparatus] + keratan sulfate II (core 2-linked) [Golgi apparatus] + PAP [Golgi apparatus]
   Genes: CHST3

146. (No2)
   1.0769 prot_Q9NS84 [extracellular] + pmet_HMR_7452 [Golgi apparatus] -> H+ [Golgi apparatus] + keratan sulfate II (core 2-linked) [Golgi apparatus] + PAP [Golgi apparatus]
   Genes: CHST7

147. (No2)
   5.4616e-08 prot_O60909 [extracellular] + pmet_HMR_7451 [Golgi apparatus] -> H+ [Golgi apparatus] + keratan sulfate II biosynthesis, precursor 10 [Golgi apparatus] + UDP [Golgi apparatus]
   Genes: B4GALT2

148. (No3)
   5.4616e-08 prot_O43286 [extracellular] + pmet_HMR_7451 [Golgi apparatus] -> H+ [Golgi apparatus] + keratan sulfate II biosynthesis, precursor 10 [Golgi apparatus] + UDP [Golgi apparatus]
   Genes: B4GALT5

149. (No4)
   5.4616e-08 prot_O60512 [extracellular] + pmet_HMR_7451 [Golgi apparatus] -> H+ [Golgi apparatus] + keratan sulfate II biosynthesis, precursor 10 [Golgi apparatus] + UDP [Golgi apparatus]
   Genes: B4GALT3

150. (No2)
   0.00029869 prot_O43505 [extracellular] + pmet_HMR_7449 [Golgi apparatus] -> H+ [Golgi apparatus] + keratan sulfate II biosynthesis, precursor 8 [Golgi apparatus] + UDP [Golgi apparatus]
   Genes: B4GAT1

151. (No3)
   0.00029869 prot_Q67FW5 [extracellular] + pmet_HMR_7449 [Golgi apparatus] -> H+ [Golgi apparatus] + keratan sulfate II biosynthesis, precursor 8 [Golgi apparatus] + UDP [Golgi apparatus]
   Genes: QTGAL

152. (No2)
   5.4616e-08 prot_O60909 [extracellular] + pmet_HMR_7448 [Golgi apparatus] -> H+ [Golgi apparatus] + keratan sulfate II biosynthesis, precursor 7 [Golgi apparatus] + UDP [Golgi apparatus]
   Genes: B4GALT2

153. (No3)
   5.4616e-08 prot_O43286 [extracellular] + pmet_HMR_7448 [Golgi apparatus] -> H+ [Golgi apparatus] + keratan sulfate II biosynthesis, precursor 7 [Golgi apparatus] + UDP [Golgi apparatus]
   Genes: B4GALT5

154. (No4)
   5.4616e-08 prot_O60512 [extracellular] + pmet_HMR_7448 [Golgi apparatus] -> H+ [Golgi apparatus] + keratan sulfate II biosynthesis, precursor 7 [Golgi apparatus] + UDP [Golgi apparatus]
   Genes: B4GALT3

155. (No2)
   0.00029869 prot_O43505 [extracellular] + pmet_HMR_7446 [Golgi apparatus] -> H+ [Golgi apparatus] + keratan sulfate II biosynthesis, precursor 5 [Golgi apparatus] + UDP [Golgi apparatus]
   Genes: B4GAT1

156. (No3)
   0.00029869 prot_Q67FW5 [extracellular] + pmet_HMR_7446 [Golgi apparatus] -> H+ [Golgi apparatus] + keratan sulfate II biosynthesis, precursor 5 [Golgi apparatus] + UDP [Golgi apparatus]
   Genes: QTGAL

157. (No2)
   5.4616e-08 prot_O60909 [extracellular] + pmet_HMR_7445 [Golgi apparatus] -> H+ [Golgi apparatus] + keratan sulfate II biosynthesis, precursor 4 [Golgi apparatus] + UDP [Golgi apparatus]
   Genes: B4GALT2

158. (No3)
   5.4616e-08 prot_O43286 [extracellular] + pmet_HMR_7445 [Golgi apparatus] -> H+ [Golgi apparatus] + keratan sulfate II biosynthesis, precursor 4 [Golgi apparatus] + UDP [Golgi apparatus]
   Genes: B4GALT5

159. (No4)
   5.4616e-08 prot_O60512 [extracellular] + pmet_HMR_7445 [Golgi apparatus] -> H+ [Golgi apparatus] + keratan sulfate II biosynthesis, precursor 4 [Golgi apparatus] + UDP [Golgi apparatus]
   Genes: B4GALT3

160. (No2)
   0.00029869 prot_O43505 [extracellular] + pmet_HMR_7444 [Golgi apparatus] -> H+ [Golgi apparatus] + keratan sulfate II biosynthesis, precursor 3 [Golgi apparatus] + UDP [Golgi apparatus]
   Genes: B4GAT1

161. (No3)
   0.00029869 prot_Q67FW5 [extracellular] + pmet_HMR_7444 [Golgi apparatus] -> H+ [Golgi apparatus] + keratan sulfate II biosynthesis, precursor 3 [Golgi apparatus] + UDP [Golgi apparatus]
   Genes: QTGAL

162. (No2)
   5.4616e-08 prot_O60909 [extracellular] + pmet_HMR_7443 [Golgi apparatus] -> H+ [Golgi apparatus] + keratan sulfate II biosynthesis, precursor 2 [Golgi apparatus] + UDP [Golgi apparatus]
   Genes: B4GALT2

163. (No3)
   5.4616e-08 prot_O43286 [extracellular] + pmet_HMR_7443 [Golgi apparatus] -> H+ [Golgi apparatus] + keratan sulfate II biosynthesis, precursor 2 [Golgi apparatus] + UDP [Golgi apparatus]
   Genes: B4GALT5

164. (No4)
   5.4616e-08 prot_O60512 [extracellular] + pmet_HMR_7443 [Golgi apparatus] -> H+ [Golgi apparatus] + keratan sulfate II biosynthesis, precursor 2 [Golgi apparatus] + UDP [Golgi apparatus]
   Genes: B4GALT3

165. (No2)
   0.00047081 prot_Q11206 [extracellular] + pmet_HMR_7442 [Golgi apparatus] -> CMP [Golgi apparatus] + H+ [Golgi apparatus] + keratan sulfate II biosynthesis, precursor 1 [Golgi apparatus]
   Genes: ST3GAL4

166. (No3)
   8.6806e-06 prot_Q16842 [extracellular] + pmet_HMR_7442 [Golgi apparatus] -> CMP [Golgi apparatus] + H+ [Golgi apparatus] + keratan sulfate II biosynthesis, precursor 1 [Golgi apparatus]
   Genes: ST3GAL2

167. (arm)
   core 4 + 2 UDP-galactose -> pmet_HMR_7471  (Golgi apparatus)
   Genes: B4GALT1 or B4GALT2 or B4GALT5 or B4GALT3

168. (No1)
   1.0923e-07 prot_P15291 [extracellular] + pmet_HMR_7471 [Golgi apparatus] -> 2 H+ [Golgi apparatus] + keratan sulfate II (core 4-linked), biosynthesis, precursor 1 [Golgi apparatus] + 2 UDP [Golgi apparatus]
   Genes: B4GALT1

169. (arm)
   CMP-N-acetylneuraminate + keratan sulfate II (core 4-linked), biosynthesis, precursor 1 -> pmet_HMR_7472  (Golgi apparatus)
   Genes: ST3GAL1 or ST3GAL4 or ST3GAL2

170. (No1)
   8.6806e-06 prot_Q11201 [extracellular] + pmet_HMR_7472 [Golgi apparatus] -> CMP [Golgi apparatus] + H+ [Golgi apparatus] + keratan sulfate II (core 4-linked), biosynthesis, precursor 2 [Golgi apparatus]
   Genes: ST3GAL1

171. (arm)
   keratan sulfate II (core 4-linked), biosynthesis, precursor 2 + UDP-N-acetylglucosamine -> pmet_HMR_7473  (Golgi apparatus)
   Genes: B3GNT2 or B4GAT1 or QTGAL

172. (No1)
   0.0015694 prot_Q9NY97 [extracellular] + pmet_HMR_7473 [Golgi apparatus] -> H+ [Golgi apparatus] + keratan sulfate II (core 4-linked), biosynthesis, precursor 3 [Golgi apparatus] + UDP [Golgi apparatus]
   Genes: B3GNT2

173. (arm)
   keratan sulfate II (core 4-linked), biosynthesis, precursor 3 + UDP-galactose -> pmet_HMR_7474  (Golgi apparatus)
   Genes: B4GALT1 or B4GALT2 or B4GALT5 or B4GALT3

174. (No1)
   5.4616e-08 prot_P15291 [extracellular] + pmet_HMR_7474 [Golgi apparatus] -> H+ [Golgi apparatus] + keratan sulfate II (core 4-linked), biosynthesis, precursor 4 [Golgi apparatus] + UDP [Golgi apparatus]
   Genes: B4GALT1

175. (arm)
   keratan sulfate II (core 4-linked), biosynthesis, precursor 4 + UDP-N-acetylglucosamine -> pmet_HMR_7475  (Golgi apparatus)
   Genes: B3GNT2 or B4GAT1 or QTGAL

176. (No1)
   0.0015694 prot_Q9NY97 [extracellular] + pmet_HMR_7475 [Golgi apparatus] -> H+ [Golgi apparatus] + keratan sulfate II (core 4-linked), biosynthesis, precursor 5 [Golgi apparatus] + UDP [Golgi apparatus]
   Genes: B3GNT2

177. (No1)
   keratan sulfate II (core 4-linked), biosynthesis, precursor 5 [Golgi apparatus] + PAPS [Golgi apparatus] + 0.00053419 prot_Q9Y4C5 [extracellular] -> H+ [Golgi apparatus] + keratan sulfate II (core 4-linked), biosynthesis, precursor 6 [Golgi apparatus] + PAP [Golgi apparatus]
   Genes: CHST2

178. (arm)
   keratan sulfate II (core 4-linked), biosynthesis, precursor 6 + UDP-galactose -> pmet_HMR_7477  (Golgi apparatus)
   Genes: B4GALT1 or B4GALT2 or B4GALT5 or B4GALT3

179. (No1)
   5.4616e-08 prot_P15291 [extracellular] + pmet_HMR_7477 [Golgi apparatus] -> H+ [Golgi apparatus] + keratan sulfate II (core 4-linked), biosynthesis, precursor 7 [Golgi apparatus] + UDP [Golgi apparatus]
   Genes: B4GALT1

180. (arm)
   keratan sulfate II (core 4-linked), biosynthesis, precursor 7 + UDP-N-acetylglucosamine -> pmet_HMR_7478  (Golgi apparatus)
   Genes: B3GNT2 or B4GAT1 or QTGAL

181. (No1)
   0.0015694 prot_Q9NY97 [extracellular] + pmet_HMR_7478 [Golgi apparatus] -> H+ [Golgi apparatus] + keratan sulfate II (core 4-linked), biosynthesis, precursor 8 [Golgi apparatus] + UDP [Golgi apparatus]
   Genes: B3GNT2

182. (No1)
   keratan sulfate II (core 4-linked), biosynthesis, precursor 8 [Golgi apparatus] + PAPS [Golgi apparatus] + 0.00053419 prot_Q9Y4C5 [extracellular] -> H+ [Golgi apparatus] + keratan sulfate II (core 4-linked), biosynthesis, precursor 9 [Golgi apparatus] + PAP [Golgi apparatus]
   Genes: CHST2

183. (arm)
   keratan sulfate II (core 4-linked), biosynthesis, precursor 9 + UDP-galactose -> pmet_HMR_7480  (Golgi apparatus)
   Genes: B4GALT1 or B4GALT2 or B4GALT5 or B4GALT3

184. (No1)
   5.4616e-08 prot_P15291 [extracellular] + pmet_HMR_7480 [Golgi apparatus] -> H+ [Golgi apparatus] + keratan sulfate II (core 4-linked), biosynthesis, precursor 10 [Golgi apparatus] + UDP [Golgi apparatus]
   Genes: B4GALT1

185. (arm)
   keratan sulfate II (core 4-linked), biosynthesis, precursor 10 + PAPS -> pmet_HMR_7481  (Golgi apparatus)
   Genes: CHST3 or CHST7

186. (No1)
   1.0769 prot_Q7LGC8 [extracellular] + pmet_HMR_7481 [Golgi apparatus] -> H+ [Golgi apparatus] + keratan sulfate II (core 4-linked) [Golgi apparatus] + PAP [Golgi apparatus]
   Genes: CHST3

187. (No2)
   1.0769 prot_Q9NS84 [extracellular] + pmet_HMR_7481 [Golgi apparatus] -> H+ [Golgi apparatus] + keratan sulfate II (core 4-linked) [Golgi apparatus] + PAP [Golgi apparatus]
   Genes: CHST7

188. (No2)
   5.4616e-08 prot_O60909 [extracellular] + pmet_HMR_7480 [Golgi apparatus] -> H+ [Golgi apparatus] + keratan sulfate II (core 4-linked), biosynthesis, precursor 10 [Golgi apparatus] + UDP [Golgi apparatus]
   Genes: B4GALT2

189. (No3)
   5.4616e-08 prot_O43286 [extracellular] + pmet_HMR_7480 [Golgi apparatus] -> H+ [Golgi apparatus] + keratan sulfate II (core 4-linked), biosynthesis, precursor 10 [Golgi apparatus] + UDP [Golgi apparatus]
   Genes: B4GALT5

190. (No4)
   5.4616e-08 prot_O60512 [extracellular] + pmet_HMR_7480 [Golgi apparatus] -> H+ [Golgi apparatus] + keratan sulfate II (core 4-linked), biosynthesis, precursor 10 [Golgi apparatus] + UDP [Golgi apparatus]
   Genes: B4GALT3

191. (No2)
   0.00029869 prot_O43505 [extracellular] + pmet_HMR_7478 [Golgi apparatus] -> H+ [Golgi apparatus] + keratan sulfate II (core 4-linked), biosynthesis, precursor 8 [Golgi apparatus] + UDP [Golgi apparatus]
   Genes: B4GAT1

192. (No3)
   0.00029869 prot_Q67FW5 [extracellular] + pmet_HMR_7478 [Golgi apparatus] -> H+ [Golgi apparatus] + keratan sulfate II (core 4-linked), biosynthesis, precursor 8 [Golgi apparatus] + UDP [Golgi apparatus]
   Genes: QTGAL

193. (No2)
   5.4616e-08 prot_O60909 [extracellular] + pmet_HMR_7477 [Golgi apparatus] -> H+ [Golgi apparatus] + keratan sulfate II (core 4-linked), biosynthesis, precursor 7 [Golgi apparatus] + UDP [Golgi apparatus]
   Genes: B4GALT2

194. (No3)
   5.4616e-08 prot_O43286 [extracellular] + pmet_HMR_7477 [Golgi apparatus] -> H+ [Golgi apparatus] + keratan sulfate II (core 4-linked), biosynthesis, precursor 7 [Golgi apparatus] + UDP [Golgi apparatus]
   Genes: B4GALT5

195. (No4)
   5.4616e-08 prot_O60512 [extracellular] + pmet_HMR_7477 [Golgi apparatus] -> H+ [Golgi apparatus] + keratan sulfate II (core 4-linked), biosynthesis, precursor 7 [Golgi apparatus] + UDP [Golgi apparatus]
   Genes: B4GALT3

196. (No2)
   0.00029869 prot_O43505 [extracellular] + pmet_HMR_7475 [Golgi apparatus] -> H+ [Golgi apparatus] + keratan sulfate II (core 4-linked), biosynthesis, precursor 5 [Golgi apparatus] + UDP [Golgi apparatus]
   Genes: B4GAT1

197. (No3)
   0.00029869 prot_Q67FW5 [extracellular] + pmet_HMR_7475 [Golgi apparatus] -> H+ [Golgi apparatus] + keratan sulfate II (core 4-linked), biosynthesis, precursor 5 [Golgi apparatus] + UDP [Golgi apparatus]
   Genes: QTGAL

198. (No2)
   5.4616e-08 prot_O60909 [extracellular] + pmet_HMR_7474 [Golgi apparatus] -> H+ [Golgi apparatus] + keratan sulfate II (core 4-linked), biosynthesis, precursor 4 [Golgi apparatus] + UDP [Golgi apparatus]
   Genes: B4GALT2

199. (No3)
   5.4616e-08 prot_O43286 [extracellular] + pmet_HMR_7474 [Golgi apparatus] -> H+ [Golgi apparatus] + keratan sulfate II (core 4-linked), biosynthesis, precursor 4 [Golgi apparatus] + UDP [Golgi apparatus]
   Genes: B4GALT5

200. (No4)
   5.4616e-08 prot_O60512 [extracellular] + pmet_HMR_7474 [Golgi apparatus] -> H+ [Golgi apparatus] + keratan sulfate II (core 4-linked), biosynthesis, precursor 4 [Golgi apparatus] + UDP [Golgi apparatus]
   Genes: B4GALT3

201. (No2)
   0.00029869 prot_O43505 [extracellular] + pmet_HMR_7473 [Golgi apparatus] -> H+ [Golgi apparatus] + keratan sulfate II (core 4-linked), biosynthesis, precursor 3 [Golgi apparatus] + UDP [Golgi apparatus]
   Genes: B4GAT1

202. (No3)
   0.00029869 prot_Q67FW5 [extracellular] + pmet_HMR_7473 [Golgi apparatus] -> H+ [Golgi apparatus] + keratan sulfate II (core 4-linked), biosynthesis, precursor 3 [Golgi apparatus] + UDP [Golgi apparatus]
   Genes: QTGAL

203. (No2)
   0.00047081 prot_Q11206 [extracellular] + pmet_HMR_7472 [Golgi apparatus] -> CMP [Golgi apparatus] + H+ [Golgi apparatus] + keratan sulfate II (core 4-linked), biosynthesis, precursor 2 [Golgi apparatus]
   Genes: ST3GAL4

204. (No3)
   8.6806e-06 prot_Q16842 [extracellular] + pmet_HMR_7472 [Golgi apparatus] -> CMP [Golgi apparatus] + H+ [Golgi apparatus] + keratan sulfate II (core 4-linked), biosynthesis, precursor 2 [Golgi apparatus]
   Genes: ST3GAL2

205. (No2)
   1.0923e-07 prot_O60909 [extracellular] + pmet_HMR_7471 [Golgi apparatus] -> 2 H+ [Golgi apparatus] + keratan sulfate II (core 4-linked), biosynthesis, precursor 1 [Golgi apparatus] + 2 UDP [Golgi apparatus]
   Genes: B4GALT2

206. (No3)
   1.0923e-07 prot_O43286 [extracellular] + pmet_HMR_7471 [Golgi apparatus] -> 2 H+ [Golgi apparatus] + keratan sulfate II (core 4-linked), biosynthesis, precursor 1 [Golgi apparatus] + 2 UDP [Golgi apparatus]
   Genes: B4GALT5

207. (No4)
   1.0923e-07 prot_O60512 [extracellular] + pmet_HMR_7471 [Golgi apparatus] -> 2 H+ [Golgi apparatus] + keratan sulfate II (core 4-linked), biosynthesis, precursor 1 [Golgi apparatus] + 2 UDP [Golgi apparatus]
   Genes: B4GALT3

Subsystem: Keratan sulfate biosynthesis